One subsystem of Path2Models BMID000000142032, a genome-scale metabolic model of Rhodobacter sphaeroides (strain ATCC 17025 / ATH 2.4.3): 19 reactions and 22 genes.
The model assigns no subsystems; reactions are grouped by the KEGG pathway of their KEGG reaction, so a group may be only a fragment of its pathway. Arrows are two-way because the pipeline did not curate directions.

1. D-glucose-6-phosphate:NADP+ 1-oxidoreductase, EC 1.1.1.49
   H(+) + 6-O-phosphono-D-glucono-1,5-lactone + NADPH <-> NADP(+) + beta-D-glucose 6-phosphate(2-)  (intracellular)
   Genes: Rsph17025_1778 or MetaCyc_GHE1_3105_MONOMER

2. Isocitrate:NADP+ oxidoreductase (decarboxylating), EC 1.1.1.42
   CO(2) + 2-oxoglutarate + NADPH <-> NADP(+) + isocitrate(3-)  (intracellular)
   Genes: Rsph17025_2367 or Rsph17025_3039

3. glutathione:NADP+ oxidoreductase, EC 1.6.4.2, 1.8.1.7
   H(+) + glutathione disulfide(2-) + NADPH <-> NADP(+) + 2 glutathione  (intracellular)
   Genes: Rsph17025_0884 or MetaCyc_GHE1_2212_MONOMER

4. glutathione:hydrogen-peroxide oxidoreductase, EC 1.11.1.9
   hydrogen peroxide + 2 glutathione <-> glutathione disulfide(2-) + 2 H2O  (intracellular)
   Genes: Rsph17025_1883 or MetaCyc_GHE1_3210_MONOMER

5. glutathione:lipid-hydroperoxide oxidoreductase, EC 1.11.1.12
   lipid + glutathione disulfide(2-) + 2 H2O <-> alkyl hydroperoxide + 2 glutathione  (intracellular)
   Genes: MetaCyc_GHE1_3210_MONOMER

6. gamma-L-glutamyl-L-cysteine:glycine ligase (ADP-forming), EC 6.3.2.3
   H(+) + glutathione + ADP + phosphate <-> glycine + ATP + L-gamma-glutamyl-L-cysteinate(1-)  (intracellular)
   Genes: Rsph17025_0473 or MetaCyc_GHE1_1802_MONOMER

7. L-glutamate:L-cysteine gamma-ligase (ADP-forming), EC 6.3.2.2
   H(+) + L-gamma-glutamyl-L-cysteinate(1-) + ADP + phosphate <-> ATP + L-cysteine zwitterion + L-glutamate  (intracellular)
   Genes: Rsph17025_0214 or MetaCyc_GHE1_1544_MONOMER

8. L-cysteinylglycine dipeptidase, EC 3.4.11.1, 3.4.11.2, 3.4.11.23, 3.4.13.-, 3.4.13.18, 3.4.13.3
   H2O + L-cysteinylglycine <-> glycine + L-cysteine zwitterion  (intracellular)
   Genes: Rsph17025_3081 or Rsph17025_0038 or Rsph17025_1122

9. R04951, EC 3.4.11.1, 3.4.11.2, 3.4.11.23, 3.4.13.-
   H2O + R-S-Cysteinylglycine <-> S-alkyl-L-cysteine + glycine  (intracellular)
   Genes: Rsph17025_3081 or Rsph17025_0038 or Rsph17025_1122

10. (5-Glutamyl)-peptide:amino-acid 5-glutamyltransferase, EC 2.3.2.2
   H2O + R-S-Glutathione <-> H(+) + R-S-Cysteinylglycine + L-glutamate  (intracellular)
   Genes: Rsph17025_2904

11. glutathione gamma-glutamylaminopeptidase, EC 2.3.2.2, 3.4.11.4, 3.4.19.13
   H2O + glutathione <-> L-cysteinylglycine + L-glutamate  (intracellular)
   Genes: Rsph17025_2904

12. glutathione:L-amino-acid 5-glutamyltransferase, EC 2.3.2.2
   H(+) + an L-amino acid + glutathione <-> 5-L-glutamyl amino acid + L-cysteinylglycine  (intracellular)
   Genes: Rsph17025_2904 or MetaCyc_GHE1_4231_MONOMER

13. (5-L-Glutamyl)-L-amino-acid 5-glutamyltransferase (cyclizing), EC 2.3.2.4
   H(+) + an L-amino acid + 5-oxo-L-prolinate <-> 5-L-glutamyl amino acid  (intracellular)

14. 5-oxo-L-proline amidohydrolase (ATP-hydrolysing), EC 3.5.2.9
   2 H2O + ATP + 5-oxo-L-prolinate <-> H(+) + ADP + L-glutamate + phosphate  (intracellular)

15. RX:glutathione R-transferase, EC 2.5.1.18
   hexyl group + R-S-Glutathione <-> glutathione + RX  (intracellular)
   Genes: Rsph17025_0253 or Rsph17025_2783

16. gamma-L-glutamyl-L-cysteinyl-glycine:spermidine ligase (ADP-forming), EC 6.3.1.8, 6.3.1.9
   H(+) + glutathionylspermidinium(2+) + ADP + phosphate <-> spermidine(3+) + ATP + glutathione  (intracellular)
   Genes: MetaCyc_GHE1_904_MONOMER

17. 6-phospho-D-gluconate:NADP+ 2-oxidoreductase (decarboxylating), EC 1.1.1.-, 1.1.1.44
   CO(2) + D-ribulose 5-phosphate(2-) + NADPH <-> 6-phosphonatooxy-D-gluconate + NADP(+)  (intracellular)

18. 6-phospho-D-gluconate:NADP+ 2-oxidoreductase, EC 1.1.1.43
   H(+) + 6-phospho-2-dehydro-D-gluconate(3-) + NADPH <-> 6-phosphonatooxy-D-gluconate + NADP(+)  (intracellular)
   Genes: MetaCyc_GHE1_230_MONOMER

19. L-ornithine carboxy-lyase (putrescine-forming), EC 4.1.1.17
   H(+) + L-ornithinium(1+) <-> putrescine + CO(2)  (intracellular)
   Genes: Rsph17025_3089

Genes: Rsph17025_1778, MetaCyc_GHE1_3105_MONOMER, Rsph17025_3089, Rsph17025_3081, Rsph17025_0038, Rsph17025_1122, Rsph17025_2904, Rsph17025_1883, MetaCyc_GHE1_3210_MONOMER, Rsph17025_2367, Rsph17025_3039, Rsph17025_0473, MetaCyc_GHE1_1802_MONOMER, Rsph17025_0214, MetaCyc_GHE1_1544_MONOMER, MetaCyc_GHE1_4231_MONOMER, Rsph17025_0253, Rsph17025_2783, Rsph17025_0884, MetaCyc_GHE1_2212_MONOMER, MetaCyc_GHE1_230_MONOMER, MetaCyc_GHE1_904_MONOMER

Subsystem: Glutathione metabolism